One carbon pool by folate in an organism or community that the file does not name
Subsystem of GFM_TBepimetabat4163_SEED_model (celawson87/reverseEcology), a genome-scale metabolic model of an organism or community that the file does not name. It holds 4 reactions and 2 genes.
The model file names no subsystems; reactions are grouped by the subsystem or pathway that their identifiers have in BiGG, VMH, KEGG or MetaCyc, so a group may be only a fragment of its pathway.

1. 5-methyltetrahydrofolate:NADP+ oxidoreductase, EC 1.7.99.5
   NADP + 5-Methyltetrahydrofolate <=> H+ + 5-10-Methylenetetrahydrofolate + NADPH  (cytosol_0)
   Genes: kb|g.236066.CDS.649

2. 5-methyltetrahydrofolate:NAD+ oxidoreductase, EC 1.5.1.20
   5-Methyltetrahydrofolate + NAD <=> H+ + NADH + 5-10-Methylenetetrahydrofolate  (cytosol_0)
   Genes: kb|g.236066.CDS.649

3. 5,10-methylenetetrahydrofolate:NADP+ oxidoreductase, EC 1.5.1.5
   NADP + 5-10-Methylenetetrahydrofolate <=> 5-10-Methenyltetrahydrofolate + NADPH  (cytosol_0)
   Genes: kb|g.236066.CDS.647 and kb|g.236066.CDS.647

4. 5,10-Methenyltetrahydrofolate 5-hydrolase(decyclizing), EC 3.5.4.9
   H2O + 5-10-Methenyltetrahydrofolate <=> 10-Formyltetrahydrofolate + H+  (cytosol_0)
   Genes: kb|g.236066.CDS.647 and kb|g.236066.CDS.647

Genes: kb|g.236066.CDS.649, kb|g.236066.CDS.647